One subsystem of Gut microbiome atlas model msp_0479, a genome-scale metabolic model of [Eubacterium] sp. Marseille-P5640 (metagenomic species pangenome msp_0479): 4 reactions.
The model file names no subsystems; reactions are grouped by the subsystem or pathway that their identifiers have in BiGG, VMH, KEGG or MetaCyc, so a group may be only a fragment of its pathway.

- H+ + H2CO3 <-> H2O + CO2 in the cytosol. Carbonic acid hydro-lyase (EC 4.2.1.1), no gene assigned.
- NADH + 2 H+ + Hydroxylamine -> H2O + NAD + NH3 in the cytosol. Ammonia:(acceptor) oxidoreductase (EC 1.7.1.10, 1.7.99.1), no gene assigned.
- ADP + Carbamoylphosphate -> ATP + H+ + Carbamate in the cytosol. ATP:carbamate phosphotransferase (EC 2.7.2.2), no gene assigned.
- 8 H+ + Nitrite + 6 Reducedferredoxin -> 2 H2O + NH3 + 6 Oxidizedferredoxin in the cytosol. Ammonia:ferredoxin oxidoreductase (EC 1.7.7.1), no gene assigned.

Subsystem: Nitrogen metabolism